# Cobalamin transport and metabolism - Streptomyces lydicus 103
KEGG pathway slc04980
Organism: Streptomyces lydicus 103 (Prokaryotes > Bacteria > Actinomycetota > Streptomyces)
Projected from a reference pathway through KEGG orthologs, so not all of it need apply to this organism.
Only part of this genome's gene assignments is listed here.
Class: Organismal Systems > Digestive system

Interactions and regulation (reference wiring, genes placed by orthology):
* Key: -> activation, -| inhibition, => induced expression, =| repressed expression, --- binding, -+- dissociation, ..> indirect effect, -/- lost interaction, ... state change.
* SL103_29035 [MMAB] -> Cob(II)alamin (binding/association)
* Cobamide coenzyme -> SL103_23940 [MUT]/SL103_23945 [MUT]
* Cobamide coenzyme --- SL103_28940 [MMAA]
* SL103_28940 [MMAA] --- SL103_23940 [MUT]/SL103_23945 [MUT]

Genes:
* SL103_11225: 5-methyltetrahydrofolate--homocysteine methyltransferase [K00548; EC 2.1.1.13]
* SL103_29035: ATP:cob(I)alamin adenosyltransferase [K00798; EC 2.5.1.17]
* SL103_23940: methylmalonyl-CoA mutase [K01847; EC 5.4.99.2]
* SL103_23945: methylmalonyl-CoA mutase [K01847; EC 5.4.99.2]
* SL103_28940: transporter [K07588; EC 3.6.5.-]
